2-carboxy-1,4-naphthoquinol biosynthesis in an organism or community that the file does not name
Subsystem of output_pathwaytools_HS (PaulineGHG/aucomana), a genome-scale metabolic model of an organism or community that the file does not name. It holds 5 reactions and 6 genes.

1. isochorismate synthase, entC (ISOCHORSYN-RXN)
   chorismate <=> isochorismate  (cytosol)
   Genes: (CP000802_1_0643) or (CP000802_1_2400)

2. 2-succinyl-6-hydroxy-2, 4-cyclohexadiene-1-carboxylic acid synthase/2-oxoglutarate decarboxylase (RXN-9310)
   2-succinyl-5-enolpyruvoyl-6-hydroxy-3-cyclohexene-1-carboxylate => (1R,6R)-6-hydroxy-2-succinylcyclohexa-2,4-diene-1-carboxylate + pyruvate  (cytosol)
   Genes: CP000802_1_2399

3. o-succinylbenzoic acid (OSB) synthetase (O-SUCCINYLBENZOATE-COA-SYN-RXN)
   (1R,6R)-6-hydroxy-2-succinylcyclohexa-2,4-diene-1-carboxylate => 2-succinylbenzoate + H2O  (cytosol)
   Genes: CP000802_1_2396

4. o-succinylbenzoate-CoA ligase (O-SUCCINYLBENZOATE-COA-LIG-RXN)
   2-succinylbenzoate + CoA + ATP => 4-(2'-carboxyphenyl)-4-oxobutyryl-CoA + AMP + diphosphate  (cytosol)
   Genes: CP000802_1_2395

5. naphthoate synthase (NAPHTHOATE-SYN-RXN)
   H+ + 4-(2'-carboxyphenyl)-4-oxobutyryl-CoA => 1,4-dihydroxy-2-naphthoyl-CoA + H2O  (cytosol)
   Genes: CP000802_1_2397

Genes: CP000802_1_0643, CP000802_1_2400, CP000802_1_2397, CP000802_1_2395, CP000802_1_2396, CP000802_1_2399